KBase model GCF_000576555.1: Pentose and glucuronate interconversions
Organism: Hymenobacter swuensis DY53
11 reactions and 10 genes.
The model file names no subsystems; reactions are grouped by the subsystem or pathway that their identifiers have in BiGG, VMH, KEGG or MetaCyc, so a group may be only a fragment of its pathway.

- ATP + D-Ribulose <=> ADP + H+ + D-Ribulose5-phosphate in the cytosol. ATP:D-ribulose 5-phosphotransferase (EC 2.7.1.16, 2.7.1.47), encoded by HSW_RS14360.
- L-Arabinose <=> L-Ribulose in the cytosol. L-Arabinose aldose-ketose-isomerase (EC 5.3.1.4), encoded by HSW_RS14350.
- ATP + L-Ribulose <=> ADP + H+ + L-ribulose-5-phosphate in the cytosol. ATP:L-ribulose 5-phosphotransferase (EC 2.7.1.16), encoded by HSW_RS14360.
- L-ribulose-5-phosphate <=> D-Xylulose5-phosphate in the cytosol. L-ribulose-5-phosphate 4-epimerase (EC 5.1.3.4), encoded by HSW_RS14355.
- ATP + D-Lyxulose <=> ADP + H+ + D-Xylulose5-phosphate in the cytosol. ATP:D-xylulose 5-phosphotransferase (EC 2.7.1.17), encoded by HSW_RS20425.
- Xylose <=> D-Lyxulose in the cytosol. D-xylose aldose-ketose-isomerase (EC 5.3.1.5), encoded by HSW_RS20420.
- D-Galacturonate <=> D-Tagaturonate in the cytosol. D-Galacturonate aldose-ketose-isomerase (EC 5.3.1.12), encoded by HSW_RS08955.
- NAD + D-Altronate <=> NADH + H+ + D-Tagaturonate in the cytosol. D-Altronate:NAD+ 3-oxidoreductase (EC 1.1.1.58), encoded by HSW_RS08945.
- NAD + D-Mannonate <=> NADH + H+ + D-Fructuronate in the cytosol. D-Mannonate:NAD+ 5-oxidoreductase (EC 1.1.1.57), encoded by HSW_RS15060.
- Glucuronate <=> D-Fructuronate in the cytosol. D-glucuronate aldose-ketose-isomerase (EC 5.3.1.12), encoded by HSW_RS08955.
- D-Mannonate => H2O + 2-keto-3-deoxygluconate in the cytosol. D-mannonate hydro-lyase (EC 4.2.1.8), encoded by HSW_RS20460 and HSW_RS15065.

Genes: HSW_RS20425, HSW_RS14355, HSW_RS14360, HSW_RS14350, HSW_RS20420, HSW_RS08955, HSW_RS08945, HSW_RS15060, HSW_RS20460, HSW_RS15065